Nicotinate and nicotinamide metabolism in Oscillibacter sp. ER4 / Firmicutes bacterium CAG:129 59 24 (metagenomic species pangenome msp_0763)
Subsystem of Gut microbiome atlas model msp_0763, a genome-scale metabolic model of Oscillibacter sp. ER4 / Firmicutes bacterium CAG:129 59 24 (metagenomic species pangenome msp_0763). It holds 17 reactions.
The model file names no subsystems; reactions are grouped by the subsystem or pathway that their identifiers have in BiGG, VMH, KEGG or MetaCyc, so a group may be only a fragment of its pathway.

reaction | equation | compartment | EC | gene rule | PMID
rxn00076: NAD+ phosphohydrolase | H2O + NAD -> AMP + Nicotinamide ribonucleotide | cytosol | 3.6.1.22, 3.6.1.9 | - | -
rxn00105: ATP:nicotinamide-nucleotide adenylyltransferase | ATP + Nicotinamide ribonucleotide <-> NAD + PPi | cytosol | 2.7.7.1, 2.7.7.18 | - | -
rxn01669: Nicotinamide-D-ribonucleotide amidohydrolase | H2O + Nicotinamide ribonucleotide -> NH3 + Nicotinate ribonucleotide | cytosol | 3.5.1.42 | - | -
rxn01265: Nicotinate D-ribonucleotide:pyrophosphate phosphoribosyltransferase | PPi + Nicotinate ribonucleotide <-> H+ + PRPP + Niacin | cytosol | 2.4.2.11 | - | -
rxn01647: Nicotinate D-ribonucleoside:orthophosphate ribosyltransferase | Phosphate + Nicotinate D-ribonucleoside <-> Niacin + Ribose 1-phosphate | cytosol | 2.4.2.1 | - | -
rxn01646: N-Ribosylnicotinamide:orthophosphate ribosyltransferase | Phosphate + N-Ribosylnicotinamide <-> Nicotinamide + Ribose 1-phosphate | cytosol | 2.4.2.1 | - | -
rxn02155: ATP:nicotinamide-nucleotide adenylyltransferase | ATP + Nicotinate ribonucleotide <-> PPi + Deamido-NAD | cytosol | 2.7.7.1, 2.7.7.18 | - | -
rxn00138: Deamino-NAD+:ammonia ligase (AMP-forming) | ATP + NH3 + Deamido-NAD -> NAD + PPi + AMP | cytosol | 6.3.1.5 | - | -
rxn00190: Deamido-NAD+:L-glutamine amido-ligase (AMP-forming) | H2O + ATP + L-Glutamine + Deamido-NAD -> NAD + PPi + AMP + L-Glutamate | cytosol | 6.3.5.1 | - | -
rxn02154: Deamino-NAD+ nucleotidohydrolase | H2O + Deamido-NAD -> AMP + Nicotinate ribonucleotide | cytosol | 3.6.1.9, 3.6.1.22 | - | -
rxn02400: Nicotinate D-ribonucleotide phosphohydrolase | H2O + Nicotinate ribonucleotide -> Phosphate + H+ + Nicotinate D-ribonucleoside | cytosol | 3.1.3.5 | - | -
rxn01670: Nicotinamide ribonucleotide phosphohydrolase | H2O + Nicotinamide ribonucleotide -> Phosphate + H+ + N-Ribosylnicotinamide | cytosol | 3.1.3.5 | - | -
rxn00077: ATP:NAD+ 2'-phosphotransferase | ATP + NAD -> NADP + ADP | cytosol | 2.7.1.23 | - | -
rxn01261: nicotinate:NADP+ 6-oxidoreductase (hydroxylating) | NADPH + H+ + 6-Hydroxynicotinate -> H2O + NADP + Niacin | cytosol | 1.17.1.5 | - | -
rxn02202: 2,3-Dimethylmalate hydro-lyase | 2,3-Dimethylmalate <-> H2O + Dimethylmaleic acid | cytosol | 4.2.1.85 | - | -
rxn05117: L-aspartate:NADP+ oxidoreductase (deaminating) | NADP + L-Aspartate -> NADPH + 2 H+ + Iminoaspartate | cytosol | 1.4.1.21 | - | -
rxn05119: L-aspartate:NAD+ oxidoreductase (deaminating) | NAD + L-Aspartate -> NADH + 2 H+ + Iminoaspartate | cytosol | 1.4.1.21 | - | -